A KEGG organism pathway
Organism: Shewanella sp. LZH-2 (Prokaryotes > Bacteria > other Gammaproteobacteria > Shewanella)
The steps and any description are KEGG's general ones. This genome's genes are matched to them by orthology.
Only part of this genome's gene assignments is listed here.

Reaction sequence 1
(1) Pyruvate + Thiamin diphosphate => 2-(alpha-Hydroxyethyl)thiamine diphosphate. Pyruvate + Thiamin diphosphate <=> 2-(alpha-Hydroxyethyl)thiamine diphosphate + CO2 (R00014, EC 1.2.4.1). Catalysed by pyruvate dehydrogenase E1 component: aceE (JM642_18495).
(2) 2-(alpha-Hydroxyethyl)thiamine diphosphate + Enzyme N6-(lipoyl)lysine <=> [Dihydrolipoyllysine-residue acetyltransferase] S-acetyldihydrolipoyllysine + Thiamin diphosphate (R03270, EC 1.2.4.1). Catalysed by pyruvate dehydrogenase E1 component: aceE.
(3) [Dihydrolipoyllysine-residue acetyltransferase] S-acetyldihydrolipoyllysine <=> Acetyl-CoA + Enzyme N6-(dihydrolipoyl)lysine. Acetyl-CoA + Enzyme N6-(dihydrolipoyl)lysine <=> CoA + [Dihydrolipoyllysine-residue acetyltransferase] S-acetyldihydrolipoyllysine (R02569, EC 2.3.1.12). Catalysed by pyruvate dehydrogenase E2 component (dihydrolipoyllysine-residue acetyltransferase): aceF (JM642_18490).
* Alternative to steps 1-3: Pyruvate => Acetyl-CoA. Pyruvate + CoA + NAD+ <=> Acetyl-CoA + CO2 + NADH + H+ (R00209, EC 1.2.1.104). Catalysed by pyruvate dehydrogenase E1 component: aceE; dihydrolipoyl dehydrogenase: lpdA (JM642_18485); pyruvate dehydrogenase E2 component (dihydrolipoyllysine-residue acetyltransferase): aceF.
(4) Enzyme N6-(dihydrolipoyl)lysine <=> Enzyme N6-(lipoyl)lysine. Enzyme N6-(dihydrolipoyl)lysine + NAD+ <=> Enzyme N6-(lipoyl)lysine + NADH + H+ (R07618, EC 1.8.1.4). Catalysed by dihydrolipoyl dehydrogenase: lpdA.

Reaction sequence 2
(1) Phosphoenolpyruvate + CO2 => Oxaloacetate. Orthophosphate + Oxaloacetate <=> H2O + Phosphoenolpyruvate + CO2 (R00345, EC 4.1.1.31). Catalysed by phosphoenolpyruvate carboxylase: ppc (JM642_01225).
(2) Oxaloacetate <=> (S)-Malate. (S)-Malate + NAD+ <=> Oxaloacetate + NADH + H+ (R00342, EC 1.1.1.37). Catalysed by malate dehydrogenase: mdh (JM642_17135).

Further reactions
* Acetyl-CoA <=> Acetyl phosphate. Acetyl-CoA + Orthophosphate <=> CoA + Acetyl phosphate (R00230, EC 2.3.1.8). Catalysed by phosphate acetyltransferase: pta (JM642_07710).
* Pyruvate <=> Phosphoenolpyruvate. ATP + Pyruvate + H2O <=> AMP + Phosphoenolpyruvate + Orthophosphate (R00199, EC 2.7.9.2). Catalysed by pyruvate, water dikinase: ppsA (JM642_08715).
* Phosphoenolpyruvate => Pyruvate. ATP + Pyruvate <=> ADP + Phosphoenolpyruvate (R00200, EC 2.7.1.40). Catalysed by pyruvate kinase: pyk (JM642_10790).
* Acetyl phosphate => Acetate. Acetyl phosphate + H2O <=> Acetate + Orthophosphate (R00317, EC 3.6.1.7). Catalysed by acylphosphatase: JM642_09380.
* Acetyl-CoA + Formate <=> Pyruvate. Acetyl-CoA + Formate <=> CoA + Pyruvate (R00212, EC 2.3.1.54). Catalysed by formate C-acetyltransferase: pflB (JM642_07730).
* Acetate <=> Acetyl adenylate. ATP + Acetate <=> Diphosphate + Acetyl adenylate (R00316, EC 6.2.1.1). Catalysed by acetyl-CoA synthetase: acs (JM642_08525).
* Acetyl adenylate <=> Acetyl-CoA. Acetyl adenylate + CoA <=> AMP + Acetyl-CoA (R00236, EC 6.2.1.1). Catalysed by acetyl-CoA synthetase: acs.
* Acetyl-CoA => Acetoacetyl-CoA. 2 Acetyl-CoA <=> CoA + Acetoacetyl-CoA (R00238, EC 2.3.1.9). Catalysed by acetyl-CoA C-acetyltransferase: JM642_13170.
* Acetyl-CoA => Malonyl-CoA. ATP + Acetyl-CoA + HCO3- <=> ADP + Orthophosphate + Malonyl-CoA (R00742, EC 6.4.1.2). Catalysed by acetyl-CoA carboxylase biotin carboxyl carrier protein: JM642_18095.
* Acetyl-CoA => alpha-Isopropylmalate. alpha-Isopropylmalate + CoA <=> Acetyl-CoA + 3-Methyl-2-oxobutanoic acid + H2O (R01213, EC 2.3.3.13). Catalysed by 2-isopropylmalate synthase: leuA (JM642_02255).
* (R)-Lactate => Pyruvate. (R)-Lactate + Acceptor <=> Pyruvate + Reduced acceptor (R00297, EC 1.1.99.6). Catalysed by D-lactate dehydrogenase: JM642_13840.
* Phosphoenolpyruvate => Pyruvate. Nucleoside triphosphate + Pyruvate <=> NDP + Phosphoenolpyruvate (R02320, EC 2.7.1.40). Catalysed by pyruvate kinase: pyk.
* Oxaloacetate => Pyruvate. Oxaloacetate + 2 Sodium cation <=> Pyruvate + CO2 + 2 Sodium cation (R12212, EC 7.2.4.2). Catalysed by oxaloacetate decarboxylase (Na+ extruding) subunit alpha: oadA (JM642_08020).
* Acetaldehyde <=> Acetyl-CoA. Acetaldehyde + CoA + NAD+ <=> Acetyl-CoA + NADH + H+ (R00228, EC 1.2.1.10). Catalysed by acetaldehyde dehydrogenase / alcohol dehydrogenase: adhE (JM642_11500).
* Ethanol <=> Acetaldehyde. Ethanol + NAD+ <=> Acetaldehyde + NADH + H+ (R00754, EC 1.1.1.1). Catalysed by acetaldehyde dehydrogenase / alcohol dehydrogenase: adhE.
* (R)-S-Lactoylglutathione <=> Methylglyoxal. (R)-S-Lactoylglutathione <=> Glutathione + Methylglyoxal (R02530, EC 4.4.1.5). Catalysed by lactoylglutathione lyase: gloA (JM642_09300).

The pathway described above: Pyruvate metabolism - Shewanella sp. LZH-2
KEGG pathway shel00620
Class: Metabolism > Carbohydrate metabolism

Modules complete in this genome
* Phosphate acetyltransferase-acetate kinase pathway, acetyl-CoA => acetate (M00579)
* CAM (Crassulacean acid metabolism), dark (M00168)
* Pyruvate oxidation, pyruvate => acetyl-CoA (M00307)
